Neisseria bacilliformis 914 NLAC 0 29744 674333 (ModelSEED/AGORA2_models): Threonine and Lysine Metabolism
Organism: Neisseria bacilliformis
8 reactions and 8 genes.
The model file names no subsystems; reactions are grouped by the subsystem or pathway that their identifiers have in BiGG, VMH, KEGG or MetaCyc, so a group may be only a fragment of its pathway.

1. homoserine dehydrogenase (NADPH), EC 1.1.1.3
   L-homoserine + NADP+ <-> L-Aspartate 4-semialdehyde + H+ + NADPH  (cytoplasm)
   Genes: ADE87_RS09365

2. aspartate-semialdehyde dehydrogenase, EC 1.2.1.11
   L-Aspartate 4-semialdehyde + NADP+ + phosphate <-> 4-Phospho-L-aspartate + H+ + NADPH  (cytoplasm)
   Genes: ADE87_RS03050

3. homoserine kinase, EC 2.7.1.39
   ATP + L-homoserine -> ADP + H+ + O-phosphonato-L-homoserine(2-)  (cytoplasm)
   Genes: ADE87_RS08200

4. Threonine Synthase, EC 4.2.3.1
   H2O + O-phosphonato-L-homoserine(2-) -> phosphate + L-threonine  (cytoplasm)
   Genes: ADE87_RS04750

5. succinyl-diaminopimelate desuccinylase, EC 3.5.1.18
   H2O + N-Succinyl-LL-2,6-diaminoheptanedioate -> LL-2,6-Diaminoheptanedioate + Succinate  (cytoplasm)
   Genes: ADE87_RS09405

6. diaminopimelate epimerase, EC 5.1.1.7
   LL-2,6-Diaminoheptanedioate <-> meso-2,6-Diaminoheptanedioate  (cytoplasm)
   Genes: ADE87_RS09100

7. diaminopimelate decarboxylase, EC 4.1.1.20
   meso-2,6-Diaminoheptanedioate + H+ -> CO2 + L-lysine  (cytoplasm)
   Genes: ADE87_RS06035

8. tetrahydrodipicolinate succinylase, EC 2.3.1.117
   H2O + Succinyl-CoA + 2,3,4,5-Tetrahydrodipicolinate -> CoA + N-Succinyl-2-L-amino-6-oxoheptanedioate  (cytoplasm)
   Genes: ADE87_RS03000

Genes: ADE87_RS03050, ADE87_RS06035, ADE87_RS09100, ADE87_RS09365, ADE87_RS08200, ADE87_RS09405, ADE87_RS03000, ADE87_RS04750